A KEGG organism pathway
Organism: Mycobacterium leprae Br4923 (Prokaryotes > Bacteria > Actinomycetota > Mycobacterium)
Projected from a reference pathway through KEGG orthologs, so not all of it need apply to this organism.
Only part of this genome's gene assignments is listed here.

## Genes
* aroG (MLBr00896): 3-deoxy-7-phosphoheptulonate synthase [K01626; EC 2.5.1.54]
* trpE (MLBr01269): anthranilate synthase component I [K01657; EC 4.1.3.27]
* MLBr00887: long-chain-fatty-acid---CoA ligase [K01897; EC 6.2.1.3]
* MLBr00489: peptide/nickel transport system substrate-binding protein [K02035]
* secA (MLBr00779): preprotein translocase subunit SecA [K03070; EC 7.4.2.8]
* secA2 (MLBr02082): preprotein translocase subunit SecA [K03070; EC 7.4.2.8]
* secE (MLBr01907): preprotein translocase subunit SecE [K03073]
* MLBr00577: preprotein translocase subunit SecG [K03075]
* secY (MLBr01833): preprotein translocase subunit SecY [K03076]
* ffh (MLBr01622): signal recognition particle subunit SRP54 [K03106; EC 3.6.5.4]
* MLBr01628: fused signal recognition particle receptor [K03110]
* MLBr00486: preprotein translocase subunit YajC [K03210]
* MLBr02710: YidC/Oxa1 family membrane protein insertase [K03217]
* MLBr02302: CRP/FNR family transcriptional regulator, cyclic AMP receptor protein [K10914]
* ribG (MLBr00555): putative bifunctional riboflavin-specific deaminase/reductase [K11752; EC 3.5.4.26, 1.1.1.193]

Name of this pathway: Quorum sensing - Mycobacterium leprae Br4923
KEGG pathway mlb02024
Class: Cellular Processes > Cellular community - prokaryotes
